NparisiiERTm1 (maureencarey/paradigm): Exchange and demand reactions
Organism: an organism or community that the file does not name
137 reactions.

Boundary reactions, cytosol, both ways: lipid.

Boundary reactions, extracellular space, both ways: L-Aspartate; Copper; Dodecanoate (n-C12:0); Iron (Fe3+); Sn-Glycero-3-phosphocholine; Glycerophosphoserine; Gamma-butyrobetaine; Glycerol 3-phosphate; Myo-Inositol; Potassium; Sodium; Putrescine; Tetradecanoate (n-C14:0); Urea; Zinc; H+; Citrate; Cold adapted KDO(2)-lipid (A); L-Carnitine; Sn-Glycero-3-phospho-1-inositol; Reduced glutathione; L-Histidine; L-Isoleucine; L-Lysine; Magnesium; Manganese; Molybdate; Octadecenoate (n-C18:1); Ornithine; Phosphate; Sulfate; Trehalose; KDO(2)-lipid IV(A); H2O; Ergosterol; Hexadecanoate (n-C16:0); Hexadecenoate (n-C16:1); Octadecanoate (n-C18:0); L-Glutamate; Sulfite; Zymosterol; D-Glucose; Sucrose; Iron; Spermidine; Choline sulfate; Thiosulfate; Calcium; L-Arginine; Fe2+; Cys Gly; L-Glutamine; Glycine betaine; L-Leucine; L-Valine; Nickel; Two linked disacharide pentapeptide and tripeptide murein units (uncrosslinked, middle of chain); Phosphatidylethanolamine (18:0/18:2(9Z,12Z)); Phosphatidylethanolamine (18:1(11Z)/18:2(9Z,12Z)); Phosphatidylethanolamine (18:1(11Z)/18:3(5Z,9Z,12Z)); Phosphatidylethanolamine (18:1(9Z)/18:1(9Z)); Phosphatidylethanolamine (18:1(9Z)/18:4(5Z,9Z,12Z,15Z)); Phosphatidylglycerophosphate (1-(11Z)-octadecenoyl,2-hexadecanoyl, 18:1(11Z)/16:0); R Acetoin; Cadmium; Crotonobetaine; ARSENOBETAINE C5H11AsO2; Proline betaine; Decanoate (n-C10:0); Sn-Glycero-3-phosphoethanolamine; Glycerophosphoglycerol; Choline; Hexanoate (n-C6:0); Core oligosaccharide lipid A; KDO(2)-lipid (A); Octanoate (n-C8:0); Tungstate; Fecosterol; Chromate; Two disacharide linked murein units, pentapeptide corsslinked tripeptide (A2pm->A2pm) (middle of chain); 1-Phosphatidyl-D-myo-inositol (1-(9Z)-octadecenoyl,2-hexadecanoyl, 18:1(9Z)/16:0); Phosphatidylethanolamine (18:0/18:1(9Z)); Phosphatidylethanolamine (18:1(9Z)/18:2(9Z,12Z)); Phosphatidylglycerol (1-(11Z)-octadecenoyl,2-hexadecanoyl, 18:1(11Z)/16:0); Phosphatidylglycerol (1-(9Z)-octadecenoyl,2-hexadecanoyl, 18:1(9Z)/16:0); Phosphatidylglycerophosphate (1-(9Z)-octadecenoyl,2-hexadecanoyl, 18:1(9Z)/16:0); Ectoine; Tetradecenoate (n-C14:1); Episterol; Phosphatidylethanolamine (18:0/18:3(5Z,9Z,12Z)); Phosphatidylethanolamine (18:0/18:4(5Z,9Z,12Z,15Z)); Phosphatidylethanolamine (18:1(11Z)/18:1(9Z)); Phosphatidylethanolamine (18:1(11Z)/18:4(5Z,9Z,12Z,15Z)); Phosphatidylethanolamine (18:2(9Z,12Z)/18:3(5Z,9Z,12Z)); Glycerol 2-phosphate; Lanosterol; 2-(beta-D-Glucosyl)-sn-glycerol; 1-Phosphatidyl-D-myo-inositol (1-(11Z)-octadecenoyl,2-hexadecanoyl, 18:1(11Z)/16:0); Phosphatidylethanolamine (18:1(9Z)/18:3(5Z,9Z,12Z)); 1,2-ditetradec-7-enoyl-sn-glycerol 3-phosphate; 1,2-ditetradecanoyl-sn-glycerol 3-phosphate; 1,2-dihexadecanoyl-sn-glycerol 3-phosphate; Phosphatidylethanolamine (ditetradecanoyl, n-C14:0); Phosphatidylethanolamine (dihexadecanoyl, n-C16:0); Phosphatidylethanolamine (dihexadec-9enoyl, n-C16:1); Phosphatidylglycerol (dihexadecanoyl, n-C16:0); Phosphatidylglycerol (didodecanoyl, n-C12:0); Phosphatidylglycerophosphate (didodecanoyl, n-C12:0); Phosphatidylglycerol (ditetradecanoyl, n-C14:0); Phosphatidylglycerophosphate (ditetradec-7-enoyl, n-C14:1); Phosphatidylglycerol (dioctadec-11-enoyl, n-C18:1); Phosphatidylglycerophosphate (dihexadec-9-enoyl, n-C16:1); Phosphatidylglycerophosphate (dioctadecanoyl, n-C18:0); 1,2-dihexadec-9-enoyl-sn-glycerol 3-phosphate; Phosphatidylethanolamine (ditetradec-7-enoyl, n-C14:1); Phosphatidylglycerol (dihexadec-9-enoyl, n-C16:1); Phosphatidylglycerophosphate (dihexadecanoyl, n-C16:0); Phosphatidylglycerophosphate (dioctadec-11-enoyl, n-C18:1); Two linked disacharide tripeptide murein units (uncrosslinked, middle of chain); Two disacharide linked murein units, tripeptide crosslinked tripeptide (A2pm->A2pm) (middle of chain); Phosphatidylglycerol (ditetradec-7-enoyl, n-C14:1); Phosphatidylglycerol (dioctadecanoyl, n-C18:0); Phosphatidylglycerophosphate (ditetradecanoyl, n-C14:0); Heptosyl-glucosyl-heptosyl-heptosyl-kdo2-lipidA; Heptosyl-glucosyl-heptosyl-heptosyl-kdo2-lipidA (glucosediamine); 1,2-didodecanoyl-sn-glycerol 3-phosphate; 1,2-dioctadecanoyl-sn-glycerol 3-phosphate; 1,2-dioctadec-11-enoyl-sn-glycerol 3-phosphate; Phosphatidylethanolamine (didodecanoyl, n-C12:0); Phosphatidylethanolamine (dioctadecanoyl, n-C18:0); Phosphatidylethanolamine (dioctadec-11-enoyl, n-C18:1); Adenosine 3',5'-bisphosphate; S-Adenosyl-L-methionine; L-Threonine; L-Tryptophan.

Boundary reactions, extracellular, both ways: protein.